Pathway: Bacterial secretion system - Bacillus licheniformis DSM 13 = ATCC 14580
KEGG pathway bld03070
Organism: Bacillus licheniformis DSM 13 = ATCC 14580 (Prokaryotes > Bacteria > Bacilli > Bacillus)
Projected from a reference pathway through KEGG orthologs, so not all of it need apply to this organism.
Class: Environmental Information Processing > Membrane transport

Gram-negative bacteria secrete a wide range of proteins whose functions include biogenesis of organelles, such as pilli and flagella, nutrient acquisition, virulence, and efflux of drugs and other toxins. Six distinct secretion systems have been shown to mediate protein export through the inner and outer membranes of Gram-negative bacteria. These pathways are highly conserved throughout the Gram-negative bacterial species. In Gram-positive bacteria, secreted proteins are commonly translocated across the single membrane by the Sec pathway or the two-arginine (Tat) pathway.

[Genes]
- secDF (BLi02891): protein-export membrane protein SecDF [K12257]
- secE (BLi00118): preprotein translocase subunit SecE [K03073]
- secG (BLi03643): preprotein translocase subunit SecG [K03075]
- secY (BLi00153): preprotein translocase subunit SecY [K03076]
- yrbF (BLi02896): preprotein translocase subunit YrbF [K03210]
- yqjG (BLi02570): membrane protein translocase YqjG [K03217]
- spoIIIJ (BLi04377): membrane protein translocase SpoIIIJ [K03217]
- secA (BLi03773): preprotein translocase subunit SecA [K03070; EC 7.4.2.8]
- ftsY (BLi01816): cell division protein FtsY [K03110]
- ffh (BLi01818): signal recognition particle protein Ffh [K03106; EC 3.6.5.4]
- tatAD (BLi00282): twin-arginine translocase component TatAD [K03116]
- tatAY (BLi00619): twin-arginine translocase component TatAY [K03116]
- tatCD (BLi00283): twin-arginine translocase component TatCD [K03118]
- tatCY (BLi00620): twin-arginine translocase component TatCY [K03118]

[Compounds on the reference map, across all species]
ATP
